Pathway: Carbon fixation in photosynthetic organisms - Bifidobacterium longum subsp. longum BBMN68
KEGG pathway blb00710
Organism: Bifidobacterium longum subsp. longum BBMN68 (Prokaryotes > Bacteria > Actinomycetota > Bifidobacterium)
Projected from a reference pathway through KEGG orthologs, so not all of it need apply to this organism.
Class: Metabolism > Energy metabolism

Reductive pentose phosphate cycle (Calvin cycle) (module M00165, partly present)
(1) CO2 + D-Ribulose 1,5-bisphosphate => 3-Phospho-D-glycerate. Reaction R00024. No gene is listed for this step.
(2) 3-Phospho-D-glycerate => 3-Phospho-D-glyceroyl phosphate. ATP + 3-Phospho-D-glycerate <=> ADP + 3-Phospho-D-glyceroyl phosphate (R01512, EC 2.7.2.3). Catalysed by phosphoglycerate kinase: pgk (BBMN68_399).
(3) 3-Phospho-D-glyceroyl phosphate => D-Glyceraldehyde 3-phosphate. D-Glyceraldehyde 3-phosphate + Orthophosphate + NAD+ <=> 3-Phospho-D-glyceroyl phosphate + NADH + H+ (R01061, EC 1.2.1.12). Catalysed by glyceraldehyde 3-phosphate dehydrogenase (phosphorylating): gapA (BBMN68_254).
(4) D-Glyceraldehyde 3-phosphate <=> Glycerone phosphate (R01015, EC 5.3.1.1). Catalysed by triosephosphate isomerase (TIM): tpiA (BBMN68_400).
(5) D-Glyceraldehyde 3-phosphate + Glycerone phosphate => D-Fructose 1,6-bisphosphate. D-Fructose 1,6-bisphosphate <=> Glycerone phosphate + D-Glyceraldehyde 3-phosphate (R01068, EC 4.1.2.13). Catalysed by fructose-bisphosphate aldolase, class II: fba (BBMN68_1277).
(6) D-Fructose 1,6-bisphosphate => D-Fructose 6-phosphate. Reaction R00762. No gene is listed for this step.
(7) D-Fructose 6-phosphate + D-Glyceraldehyde 3-phosphate <=> D-Erythrose 4-phosphate + D-Xylulose 5-phosphate (R01067, EC 2.2.1.1). Catalysed by transketolase: tktA (BBMN68_408).
(8) D-Erythrose 4-phosphate + Glycerone phosphate => Sedoheptulose 1,7-bisphosphate. Sedoheptulose 1,7-bisphosphate <=> Glycerone phosphate + D-Erythrose 4-phosphate (R01829, EC 4.1.2.13). Catalysed by fructose-bisphosphate aldolase, class II: fba.
(9) From the product of step 7: D-Erythrose 4-phosphate + D-Fructose 6-phosphate => Sedoheptulose 7-phosphate + D-Glyceraldehyde 3-phosphate. Sedoheptulose 7-phosphate + D-Glyceraldehyde 3-phosphate <=> D-Erythrose 4-phosphate + D-Fructose 6-phosphate (R08575, EC 2.2.1.2). Catalysed by transaldolase: mipB (BBMN68_407).
(10) From the product of step 8: Sedoheptulose 1,7-bisphosphate => Sedoheptulose 7-phosphate. Reaction R01845. No gene is listed for this step.
(11) Sedoheptulose 7-phosphate + D-Glyceraldehyde 3-phosphate <=> D-Ribose 5-phosphate + D-Xylulose 5-phosphate (R01641, EC 2.2.1.1). Catalysed by transketolase: tktA.
(12) D-Ribose 5-phosphate <=> D-Ribulose 5-phosphate (R01056, EC 5.3.1.6). Catalysed by ribose 5-phosphate isomerase A: rpiA (BBMN68_1657).
(13) From the product of step 11: D-Xylulose 5-phosphate => D-Ribulose 5-phosphate. D-Ribulose 5-phosphate <=> D-Xylulose 5-phosphate (R01529, EC 5.1.3.1). Catalysed by ribulose-phosphate 3-epimerase: rpe (BBMN68_466).
(14) D-Ribulose 5-phosphate => D-Ribulose 1,5-bisphosphate. Reaction R01523. No gene is listed for this step.

Further reactions
- Phosphoenolpyruvate => Oxaloacetate. Orthophosphate + Oxaloacetate <=> H2O + Phosphoenolpyruvate + CO2 (R00345, EC 4.1.1.31). Catalysed by phosphoenolpyruvate carboxylase: ppc (BBMN68_1333).
